One subsystem of GCA_002925905.1 (dienerlab/2026_strain_course), a genome-scale metabolic model of an organism or community that the file does not name: 4 reactions and 2 genes.

reaction | equation | compartment | EC | gene rule | PMID
Succinate:CoA ligase (GDP-forming) | CoA + GTP + Succinate => Phosphate + GDP + Succinyl-CoA | cytosol | 6.2.1.4 | PRDB01000008_1_24 and PRDB01000008_1_25 | -
Succinate:CoA ligase (IDP-forming) | CoA + Succinate + ITP => Phosphate + Succinyl-CoA + IDP | cytosol | 6.2.1.4 | PRDB01000008_1_24 and PRDB01000008_1_25 | -
Itaconate:CoA ligase (IDP-forming) | H+ + CoA + ITP + Itaconate <=> Phosphate + IDP + Itaconyl-CoA | cytosol | 6.2.1.4 | PRDB01000008_1_24 and PRDB01000008_1_25 | -
Itaconate:CoA ligase (GDP-forming) | H+ + CoA + GTP + Itaconate <=> Phosphate + GDP + Itaconyl-CoA | cytosol | 6.2.1.4 | PRDB01000008_1_24 and PRDB01000008_1_25 | -

Subsystem: itaconate degradation